palmitoleate biosynthesis I (from (5Z)-dodec-5-enoate) in an organism or community that the file does not name
Subsystem of LPlantarum (Anna-cell/mimeco), a genome-scale metabolic model of an organism or community that the file does not name. It holds 51 reactions and 10 genes.

1. Dodecanoyl-[acyl-carrier protein]:malonyl-CoA C-acyltransferase(decarboxylating, oxoacyl- and enoyl-reducing), EC 1.3.1.9
   H+ + NADH + (2E)-Dodecenoyl-[acp] => NAD + Dodecanoyl-ACP  (cytosol)
   Genes: WP_003640707.1 or WP_003644338.1
   KEGG R04724; MetaNetX MNXR109080

2. dodecanoyl-[acyl-carrier-protein]:malonyl-[acyl-carrier-protein] C-acyltransferase (decarboxylating), EC 2.3.1.179, 2.3.1.41
   H+ + Dodecanoyl-ACP + Malonyl-acyl-carrierprotein- => CO2 + 3-oxotetradecanoyl-acp + ACP  (cytosol)
   Genes: WP_003640409.1 or WP_003640707.1 or WP_003644335.1 or WP_013355225.1
   KEGG R04726; MetaNetX MNXR109082

3. Dodecanoyl-[acyl-carrier-protein] hydrolase, EC 3.1.2.21
   H2O + Dodecanoyl-ACP => H+ + ACP + ddca  (cytosol)
   Genes: WP_003642971.1 or WP_013355989.1 or WP_022638760.1 or WP_062689377.1
   KEGG R04014; MetaNetX MNXR108591

4. (3R)-3-Hydroxybutanoyl-[acyl-carrier-protein] hydro-lyase, EC 4.2.1.59, 4.2.1.58, 4.2.1.60, 4.2.1.61
   (R)-3-Hydroxybutanoyl-[acyl-carrier protein] => H2O + But-2-enoyl-[acyl-carrier protein]  (cytosol)
   Genes: WP_003640408.1
   KEGG R04428; MetaNetX MNXR94886

5. Butyryl-[acyl-carrier protein]:malonyl-CoA C-acyltransferase(decarboxylating, oxoacyl- and enoyl-reducing), EC 1.3.1.9
   H+ + NADH + But-2-enoyl-[acyl-carrier protein] => NAD + Butyryl-ACP  (cytosol)
   Genes: WP_003640707.1 or WP_003644338.1
   KEGG R04429; MetaNetX MNXR108883

6. butyryl-[acyl-carrier protein]:malonyl-[acyl-carrier-protein] C-acyltransferase (decarboxylating), EC 2.3.1.179, 2.3.1.41
   H+ + Butyryl-ACP + Malonyl-acyl-carrierprotein- => CO2 + 3-Oxohexanoyl-[acp] + ACP  (cytosol)
   Genes: WP_003640409.1 or WP_003640707.1 or WP_003644335.1 or WP_013355225.1
   KEGG R04952; MetaNetX MNXR109245

7. 3-hydroxyacyl-[acyl-carrier-protein] dehydratase (n-C4:0), EC 4.2.1.59, 4.2.1.58, 4.2.1.60, 4.2.1.61
   (R)-3-Hydroxyacyl-[acyl-carrier protein] <=> H2O + But-2-enoyl-[acyl-carrier protein]  (cytosol)
   Genes: WP_003640408.1

8. (3R)-3-Hydroxybutanoyl-[acyl-carrier-protein] hydro-lyase, EC 4.2.1.59, 4.2.1.58, 4.2.1.60, 4.2.1.61
   D-3-Hydroxyhexanoyl-[acp] <=> H2O + (2E)-Hexenoyl-[acp]  (cytosol)
   Genes: WP_003640408.1 or WP_003640707.1
   KEGG R04954; MetaNetX MNXR94887

9. Hexanoyl-[acyl-carrier protein]:malonyl-CoA C-acyltransferase(decarboxylating, oxoacyl- and enoyl-reducing), EC 1.3.1.9
   H+ + NADH + (2E)-Hexenoyl-[acp] => NAD + Hexanoyl-ACP  (cytosol)
   Genes: WP_003640707.1 or WP_003644338.1
   KEGG R04955; MetaNetX MNXR109246

10. hexanoyl-[acyl-carrier protein]:malonyl-[acyl-carrier-protein] C-acyltransferase (decarboxylating), EC 2.3.1.179, 2.3.1.41
   H+ + Hexanoyl-ACP + Malonyl-acyl-carrierprotein- => CO2 + 3-oxooctanoyl-acp + ACP  (cytosol)
   Genes: WP_003640409.1 or WP_003640707.1 or WP_003644335.1 or WP_013355225.1
   KEGG R04957; MetaNetX MNXR109248

11. (3R)-3-Hydroxypalmitoyl-[acyl-carrier-protein] hydro-lyase, EC 4.2.1.59, 4.2.1.58, 4.2.1.60, 4.2.1.61
   R-3-hydroxypalmitoyl-acyl-carrierprotein- <=> H2O + (2E)-Hexadecenoyl-[acp]  (cytosol)
   Genes: WP_003640408.1 or WP_003640707.1
   KEGG R04544; MetaNetX MNXR94881

12. Hexadecanoyl-[acyl-carrier protein]:malonyl-CoA C-acyltransferase(decarboxylating, oxoacyl- and enoyl-reducing), EC 1.3.1.9
   H+ + NADH + (2E)-Hexadecenoyl-[acp] => NAD + hexadecanoyl-acp  (cytosol)
   Genes: WP_003640707.1 or WP_003644338.1
   KEGG R04969; MetaNetX MNXR109258

13. trans hexadecenoyl-[acp] reductase, EC 1.3.1.9
   H+ + NADH + (2E)-Hexadecenoyl-[acp] => NAD + Palmitoyl-ACP  (cytosol)
   Genes: WP_003644338.1

14. 3-oxoacyl-[acyl-carrier-protein] synthase (n-C18:0), EC 2.3.1.179, 2.3.1.41
   H+ + Malonyl-acyl-carrierprotein- + Palmitoyl-ACP => CO2 + ACP + 3-Oxooctadecanoyl-[acyl-carrier protein]  (cytosol)
   Genes: WP_003644335.1

15. (3R)-3-Hydroxybutanoyl-[acyl-carrier-protein] hydro-lyase, EC 4.2.1.59, 4.2.1.58, 4.2.1.60, 4.2.1.61
   (R)-3-Hydroxydecanoyl-[acyl-carrier protein] <=> H2O + (2E)-Decenoyl-[acp]  (cytosol)
   Genes: WP_003640408.1 or WP_003640707.1
   KEGG R04535; MetaNetX MNXR94876

16. Decanoyl-[acyl-carrier protein]:malonyl-CoA C-acyltransferase(decarboxylating, oxoacyl- and enoyl-reducing), EC 1.3.1.9
   H+ + NADH + (2E)-Decenoyl-[acp] => NAD + Decanoyl-ACP  (cytosol)
   Genes: WP_003640707.1 or WP_003644338.1
   KEGG R04961; MetaNetX MNXR109252

17. Decanoyl-[acyl-carrier protein]:malonyl-[acyl-carrier-protein] C-acyltransferase (decarboxylating), EC 2.3.1.179, 2.3.1.41
   H+ + Decanoyl-ACP + Malonyl-acyl-carrierprotein- => CO2 + 3-oxododecanoyl-acp + ACP  (cytosol)
   Genes: WP_003640409.1 or WP_003640707.1 or WP_003644335.1 or WP_013355225.1
   KEGG R04963; MetaNetX MNXR109254

18. fatty-acyl-ACP hydrolase, EC 3.1.2.14
   H2O + Decanoyl-ACP => H+ + ACP + Decanoate  (cytosol)
   KEGG R08158; MetaNetX MNXR111735

19. (3R)-3-Hydroxybutanoyl-[acyl-carrier-protein] hydro-lyase, EC 4.2.1.59, 4.2.1.58, 4.2.1.60, 4.2.1.61
   (R)-3-Hydroxyoctanoyl-[acyl-carrier protein] => H2O + (2E)-Octenoyl-[acp]  (cytosol)
   Genes: WP_003640408.1 or WP_003640707.1
   KEGG R04537; MetaNetX MNXR94888

20. Octanoyl-[acyl-carrier protein]:malonyl-CoA C-acyltransferase(decarboxylating, oxoacyl- and enoyl-reducing), EC 1.3.1.9
   H+ + NADH + (2E)-Octenoyl-[acp] => NAD + Octanoyl-ACP  (cytosol)
   Genes: WP_003640707.1 or WP_003644338.1
   KEGG R04958; MetaNetX MNXR109249

21. Octanoyl-[acyl-carrier protein]:malonyl-[acyl-carrier-protein] C-acyltransferase (decarboxylating), EC 2.3.1.179, 2.3.1.41
   H+ + Octanoyl-ACP + Malonyl-acyl-carrierprotein- => CO2 + 3-oxodecanoyl-acp + ACP  (cytosol)
   Genes: WP_003640409.1 or WP_003640707.1 or WP_003644335.1 or WP_013355225.1
   KEGG R04960; MetaNetX MNXR109251

22. fatty-acyl-ACP hydrolase, EC 3.1.2.14
   H2O + Octanoyl-ACP => H+ + ACP + octanoate  (cytosol)
   KEGG R08157; MetaNetX MNXR111734

23. (3R)-3-Hydroxypalmitoyl-[acyl-carrier-protein] hydro-lyase, EC 4.2.1.59, 4.2.1.58, 4.2.1.60, 4.2.1.61
   HMA <=> H2O + (2E)-Tetradecenoyl-[acp]  (cytosol)
   Genes: WP_003640408.1 or WP_003640707.1
   KEGG R04568; MetaNetX MNXR94879

24. Tetradecanoyl-[acyl-carrier protein]:malonyl-CoA C-acyltransferase(decarboxylating, oxoacyl- and enoyl-reducing), EC 1.3.1.9
   H+ + NADH + (2E)-Tetradecenoyl-[acp] => NAD + Myristoyl-ACP  (cytosol)
   Genes: WP_003640707.1 or WP_003644338.1
   KEGG R04966; MetaNetX MNXR109255

25. Tetradecanoyl-[acyl-carrier protein]:malonyl-[acyl-carrier-protein] C-acyltransferase (decarboxylating), EC 2.3.1.179, 2.3.1.41
   H+ + Myristoyl-ACP + Malonyl-acyl-carrierprotein- => CO2 + 3-oxohexadecanoyl-acp + ACP  (cytosol)
   Genes: WP_003640409.1 or WP_003640707.1 or WP_003644335.1 or WP_013355225.1
   KEGG R04968; MetaNetX MNXR109257

26. fatty-acyl-ACP hydrolase, EC 3.1.2.14
   H2O + Myristoyl-ACP => H+ + ACP + Myristic acid  (cytosol)
   KEGG R08159; MetaNetX MNXR111736

27. acyl-[acyl-carrier-protein]:NAD+ oxidoreductase, EC 1.3.1.9
   H+ + NADH + trans-2,3-Dehydroacyl-[acyl-carrier protein] => NAD + Acyl-[acyl-carrier protein]  (cytosol)
   Genes: WP_003644338.1
   KEGG R01403; MetaNetX MNXR106970

28. (3R)-3-Hydroxypalmitoyl-[acyl-carrier protein] hydro-lyase, EC 4.2.1.59, 4.2.1.58, 4.2.1.60, 4.2.1.61
   R-3-hydroxypalmitoyl-acyl-carrierprotein- <=> H2O + 2-Hexadecenoyl-[acyl-carrier protein]  (cytosol)
   Genes: WP_003640408.1

29. rxn07579, EC 1.3.1.9
   H+ + NADH + (2E)-Octadecenoyl-[acp] => NAD + Stearoyl-[acyl-carrier protein]  (cytosol)
   Genes: WP_003644338.1
   KEGG R07765; MetaNetX MNXR111353

30. RXN-9548, EC 3.1.2.14
   H2O + Stearoyl-[acyl-carrier protein] => H+ + ACP + ocdca  (cytosol)

31. 3-hydroxyacyl-[acyl-carrier-protein] dehydratase (n-C12:1), EC 4.2.1.59, 4.2.1.58, 4.2.1.60, 4.2.1.61
   (R)-3-hydroxy-cis-dodec-5-enoyl-[acyl-carrier protein] => H2O + trans-3-cis-5-dodecenoyl-[acyl-carrier protein]  (cytosol)
   Genes: WP_003640408.1

32. enoyl-[acyl-carrier-protein] reductase (NADH) (n-C12:1), EC 1.3.1.9
   H+ + NADH + trans-3-cis-5-dodecenoyl-[acyl-carrier protein] <=> NAD + cis-dodec-5-enoyl-[acyl-carrier protein]  (cytosol)
   Genes: WP_003644338.1

33. 3-oxoacyl-[acyl-carrier-protein] synthase (n-C14:1), EC 2.3.1.179, 2.3.1.41
   H+ + Malonyl-acyl-carrierprotein- + cis-dodec-5-enoyl-[acyl-carrier protein] => CO2 + ACP + 3-oxo-cis-myristol-7-eoyl-[acyl-carrier protein]  (cytosol)
   Genes: WP_003644335.1

34. 3-hydroxyacyl-[acyl-carrier-protein] dehydratase (n-C14:1), EC 4.2.1.59, 4.2.1.58, 4.2.1.60, 4.2.1.61
   (R)-3-hydroxy-cis-myristol-7-eoyl-[acyl-carrier protein] => H2O + trans-3-cis-7-myristoleoyl-[acyl-carrier protein]  (cytosol)
   Genes: WP_003640408.1

35. enoyl-[acyl-carrier-protein] reductase (NADH) (n-C14:1), EC 1.3.1.9
   H+ + NADH + trans-3-cis-7-myristoleoyl-[acyl-carrier protein] <=> NAD + Tetradecenoyl-ACP  (cytosol)
   Genes: WP_003644338.1

36. 3-oxoacyl-[acyl-carrier-protein] synthase (n-C16:1), EC 2.3.1.179, 2.3.1.41
   H+ + Malonyl-acyl-carrierprotein- + Tetradecenoyl-ACP => CO2 + ACP + 3-oxo-cis-palm-9-eoyl-[acyl-carrier protein]  (cytosol)
   Genes: WP_003644335.1

37. 3-hydroxyacyl-[acyl-carrier-protein] dehydratase (n-C16:1), EC 4.2.1.59, 4.2.1.58, 4.2.1.60, 4.2.1.61
   (R)-3-hydroxy-cis-palm-9-eoyl-[acyl-carrier protein] => H2O + trans-3-cis-9-palmitoleoyl-[acyl-carrier protein]  (cytosol)
   Genes: WP_003640408.1

38. enoyl-[acyl-carrier-protein] reductase (NADH) (n-C16:1), EC 1.3.1.9
   H+ + NADH + trans-3-cis-9-palmitoleoyl-[acyl-carrier protein] <=> NAD + Hexadecenoyl-ACP  (cytosol)
   Genes: WP_003644338.1

39. 3-oxoacyl-[acyl-carrier-protein] synthase (n-C18:1), EC 2.3.1.179, 2.3.1.41
   H+ + Malonyl-acyl-carrierprotein- + Hexadecenoyl-ACP => CO2 + ACP + 3-oxo-cis-vacc-11-enoyl-[acyl-carrier protein]  (cytosol)
   Genes: WP_003644335.1

40. 3-hydroxyacyl-[acyl-carrier-protein] dehydratase (n-C18:0), EC 4.2.1.59, 4.2.1.58, 4.2.1.60, 4.2.1.61
   R-3-Hydroxyoctadecanoyl-acyl-carrierprotein- => H2O + trans-octadec-2-enoyl-[acyl-carrier protein]  (cytosol)
   Genes: WP_003640408.1
   KEGG R07764; MetaNetX MNXR94883

41. 3-hydroxyacyl-[acyl-carrier-protein] dehydratase (n-C18:1), EC 4.2.1.59, 4.2.1.58, 4.2.1.60, 4.2.1.61
   (R)-3-hydroxy-cis-vacc-11-enoyl-[acyl-carrier protein] => H2O + trans-3-cis-11-vacceoyl-[acyl-carrier protein]  (cytosol)
   Genes: WP_003640408.1

42. enoyl-[acyl-carrier-protein] reductase (NADH) (n-C18:1), EC 1.3.1.9
   H+ + NADH + trans-3-cis-11-vacceoyl-[acyl-carrier protein] <=> NAD + Octadecenoyl-ACP  (cytosol)
   Genes: WP_003644338.1

43. 3-oxoacyl-[acyl-carrier-protein] synthase (n-C12:1), EC 2.3.1.179, 2.3.1.41
   H+ + Malonyl-acyl-carrierprotein- + cis-dec-3-enoyl-[acyl-carrier protein] => CO2 + ACP + 3-oxo-cis-dodec-5-enoyl-[acyl-carrier protein]  (cytosol)
   Genes: WP_003644335.1

44. fatty-acyl-ACP hydrolase, EC 3.1.2.14
   H2O + Octadecanoyl-ACP => H+ + ACP + ocdca  (cytosol)

45. b-ketoacyl synthetase (Iso-C14:0), EC 2.3.1.179, 2.3.1.41
   12 H+ + 8 NADPH + 4 Malonyl-acyl-carrierprotein- + Iso-C6:0 ACP => 4 H2O + 4 CO2 + 8 NADP + 4 ACP + Iso-C14:0 ACP  (cytosol)
   Genes: WP_003644335.1

46. b-ketoacyl synthetase (Iso-C15:0), EC 2.3.1.179, 2.3.1.41
   12 H+ + 8 NADPH + 4 Malonyl-acyl-carrierprotein- + Iso-C7:0 ACP => 4 H2O + 4 CO2 + 8 NADP + 4 ACP + iso-C15:0 ACP  (cytosol)
   Genes: WP_003644335.1

47. b-ketoacyl synthetase (C15:0), EC 2.3.1.179, 2.3.1.41
   15 H+ + 10 NADPH + 5 Malonyl-acyl-carrierprotein- + Fatty Acid (n-C5:0 ACP) => 5 H2O + 5 CO2 + 10 NADP + 5 ACP + pentadecanoyl-ACP (n-C15:0ACP)  (cytosol)
   Genes: WP_003644335.1

48. b-ketoacyl synthetase (Iso-C16:0), EC 2.3.1.179, 2.3.1.41
   15 H+ + 10 NADPH + 5 Malonyl-acyl-carrierprotein- + Iso-C6:0 ACP => 5 H2O + 5 CO2 + 10 NADP + 5 ACP + Iso-C16:0 ACP  (cytosol)
   Genes: WP_003644335.1

49. b-ketoacyl synthetase (C17:0), EC 2.3.1.179, 2.3.1.41
   18 H+ + 12 NADPH + 6 Malonyl-acyl-carrierprotein- + Fatty Acid (n-C5:0 ACP) => 6 H2O + 6 CO2 + 12 NADP + 6 ACP + heptadecanoyl-ACP (n-C17:0ACP)  (cytosol)
   Genes: WP_003644335.1

50. MALONYL-ACPDECARBOX-RXN, EC 2.3.1.179, 2.3.1.41
   H+ + Malonyl-acyl-carrierprotein- => CO2 + Acetyl-ACP  (cytosol)
   Genes: WP_003644335.1

51. Acyl-[acyl-carrier-protein]:malonyl-[acyl-carrier-protein] C-acyltransferase (decarboxylating), EC 2.3.1.179, 2.3.1.41
   H+ + Malonyl-acyl-carrierprotein- + Acetyl-ACP => CO2 + Acetoacetyl-ACP + ACP  (cytosol)
   Genes: WP_003640409.1 or WP_003640707.1 or WP_003644335.1 or WP_013355225.1
   KEGG R04355; MetaNetX MNXR100912

Genes: WP_003640707.1, WP_003644338.1, WP_003640408.1, WP_003640409.1, WP_003644335.1, WP_013355225.1, WP_003642971.1, WP_013355989.1, WP_022638760.1, WP_062689377.1